C_difficile_630 (cumbof/muODE): NAD biosynthesis from 2-amino-3-carboxymuconate semialdehyde
Organism: an organism or community that the file does not name
4 reactions and 2 genes.

- ATP + Nicotinamide ribonucleotide <-> PPi + NAD in the cytosol. ATP:nicotinamide-nucleotide adenylyltransferase (EC 2.7.7.18), no gene assigned.
- H+ + PRPP + Quinolinate -> PPi + CO2 + Nicotinate ribonucleotide in the cytosol. Nicotinate-nucleotide:pyrophosphate phosphoribosyltransferase (carboxylating) (EC 2.4.2.19), encoded by NC_009089_1_2458.
- ATP + Nicotinate ribonucleotide <-> PPi + Deamido-NAD in the cytosol. ATP:nicotinamide-nucleotide adenylyltransferase (EC 2.7.7.18), no gene assigned.
- NH3 + ATP + Deamido-NAD -> PPi + 2 H+ + NAD + AMP in the cytosol. deamido-NAD+:ammonia ligase (AMP-forming) (EC 6.3.1.5), encoded by NC_009089_1_810.